A KEGG organism pathway
Organism: Pseudarthrobacter sp. NIBRBAC000502771 (Prokaryotes > Bacteria > Actinomycetota > Pseudarthrobacter)
Genes are placed on KEGG's reference pathway by orthology. The organism may not use every step.

## Reaction sequence 1
1) L-Glutamyl-tRNA(Glu) => (S)-4-Amino-5-oxopentanoate. L-Glutamyl-tRNA(Glu) + NADPH + H+ <=> (S)-4-Amino-5-oxopentanoate + tRNA(Glu) + NADP+ (R04109, EC 1.2.1.70). Catalysed by glutamyl-tRNA reductase: NIBR502771_11770.
2) (S)-4-Amino-5-oxopentanoate => 5-Aminolevulinate. 5-Aminolevulinate <=> (S)-4-Amino-5-oxopentanoate (R02272, EC 5.4.3.8). Catalysed by glutamate-1-semialdehyde 2,1-aminomutase: hemL (NIBR502771_11820).
3) 5-Aminolevulinate => Porphobilinogen. 2 5-Aminolevulinate <=> Porphobilinogen + 2 H2O (R00036, EC 4.2.1.24). Catalysed by porphobilinogen synthase: hemB (NIBR502771_11810).
4) Porphobilinogen => Hydroxymethylbilane. 4 Porphobilinogen + H2O <=> Hydroxymethylbilane + 4 Ammonia (R00084, EC 2.5.1.61). Catalysed by hydroxymethylbilane synthase: hemC (NIBR502771_11800).
5) Hydroxymethylbilane => Uroporphyrinogen III. Hydroxymethylbilane <=> Uroporphyrinogen III + H2O (R03165, EC 4.2.1.75). Catalysed by uroporphyrinogen-III synthase: NIBR502771_11805, NIBR502771_19310.
6) Uroporphyrinogen III => Precorrin 2. 2 S-Adenosyl-L-methionine + Uroporphyrinogen III <=> 2 S-Adenosyl-L-homocysteine + Precorrin 2 (R03194, EC 2.1.1.107). Catalysed by uroporphyrin-III C-methyltransferase / precorrin-2 dehydrogenase / sirohydrochlorin ferrochelatase: cobA (NIBR502771_10225); uroporphyrin-III C-methyltransferase: cobA (NIBR502771_19305).
7) Precorrin 2 => Sirohydrochlorin. Precorrin 2 + NAD+ <=> Sirohydrochlorin + NADH + H+ (R03947, EC 1.3.1.76). Catalysed by uroporphyrin-III C-methyltransferase / precorrin-2 dehydrogenase / sirohydrochlorin ferrochelatase: cobA.
8) Sirohydrochlorin => Siroheme. Siroheme + 2 H+ <=> Fe2+ + Sirohydrochlorin (R02864, EC 4.99.1.4). Catalysed by uroporphyrin-III C-methyltransferase / precorrin-2 dehydrogenase / sirohydrochlorin ferrochelatase: cobA.

## Reaction sequence 2 (genes listed for only part of it)
1) GTP => Formamidopyrimidine nucleoside triphosphate. GTP + H2O <=> Formamidopyrimidine nucleoside triphosphate (R00428, EC 3.5.4.16). Catalysed by GTP cyclohydrolase IA: folE (NIBR502771_03995).
2) Formamidopyrimidine nucleoside triphosphate => 2,5-Diaminopyrimidine nucleoside triphosphate. Formamidopyrimidine nucleoside triphosphate + H2O <=> 2,5-Diaminopyrimidine nucleoside triphosphate + Formate (R05046, EC 3.5.4.16). Catalysed by GTP cyclohydrolase IA: folE.
3) 2,5-Diaminopyrimidine nucleoside triphosphate <=> 2,5-Diamino-6-(5'-triphosphoryl-3',4'-trihydroxy-2'-oxopentyl)-amino-4-oxopyrimidine (R05048, EC 3.5.4.16). Catalysed by GTP cyclohydrolase IA: folE.
4) 2,5-Diamino-6-(5'-triphosphoryl-3',4'-trihydroxy-2'-oxopentyl)-amino-4-oxopyrimidine => 7,8-Dihydroneopterin 3'-triphosphate. 7,8-Dihydroneopterin 3'-triphosphate + H2O <=> 2,5-Diamino-6-(5'-triphosphoryl-3',4'-trihydroxy-2'-oxopentyl)-amino-4-oxopyrimidine (R04639, EC 3.5.4.16). Catalysed by GTP cyclohydrolase IA: folE.
5) 7,8-Dihydroneopterin 3'-triphosphate => Dihydroneopterin phosphate. Reaction R04638. No gene is listed for this step.
6) Dihydroneopterin phosphate => 7,8-Dihydroneopterin. Reaction R04621. No gene is listed for this step.
* Alternative to steps 5-6: 7,8-Dihydroneopterin 3'-triphosphate => 7,8-Dihydroneopterin. 7,8-Dihydroneopterin 3'-triphosphate + 3 H2O <=> 7,8-Dihydroneopterin + 3 Orthophosphate (R04620, EC 3.1.3.1). Catalysed by alkaline phosphatase D: NIBR502771_09140, NIBR502771_20195.
7) 7,8-Dihydroneopterin => 6-(Hydroxymethyl)-7,8-dihydropterin. 7,8-Dihydroneopterin <=> Glycolaldehyde + 6-(Hydroxymethyl)-7,8-dihydropterin (R03504, EC 4.1.2.25). Catalysed by 7,8-dihydroneopterin aldolase/epimerase/oxygenase: folB (NIBR502771_03985).
8) 6-(Hydroxymethyl)-7,8-dihydropterin => 6-Hydroxymethyl-7,8-dihydropterin diphosphate. ATP + 6-(Hydroxymethyl)-7,8-dihydropterin <=> AMP + 6-Hydroxymethyl-7,8-dihydropterin diphosphate (R03503, EC 2.7.6.3). Catalysed by 2-amino-4-hydroxy-6-hydroxymethyldihydropteridine diphosphokinase: folK (NIBR502771_03980).
9) From the product of step 7: 6-(Hydroxymethyl)-7,8-dihydropterin => Dihydropteroate. 6-(Hydroxymethyl)-7,8-dihydropterin + 4-Aminobenzoate <=> Dihydropteroate + H2O (R03066, EC 2.5.1.15). Catalysed by dihydropteroate synthase: folP (NIBR502771_03990).
10) From the product of step 8: 6-Hydroxymethyl-7,8-dihydropterin diphosphate => Dihydropteroate. 6-Hydroxymethyl-7,8-dihydropterin diphosphate + 4-Aminobenzoate <=> Diphosphate + Dihydropteroate (R03067, EC 2.5.1.15). Catalysed by dihydropteroate synthase: folP.
11) Dihydropteroate => Dihydrofolate. ATP + Dihydropteroate + L-Glutamate <=> ADP + Orthophosphate + Dihydrofolate (R02237, EC 6.3.2.12, 6.3.2.17). Catalysed by dihydrofolate synthase / folylpolyglutamate synthase: NIBR502771_13665.
12) Dihydrofolate <=> Tetrahydrofolate. Tetrahydrofolate + NAD+ <=> Dihydrofolate + NADH + H+ (R00936, EC 1.5.1.3). Catalysed by dihydrofolate reductase: NIBR502771_10645. Alternatively: Tetrahydrofolate + NADP+ <=> Dihydrofolate + NADPH + H+ (R00939, EC 1.5.1.3). Catalysed by dihydrofolate reductase: NIBR502771_10645.

## Reaction sequence 3
1) UMP <=> UDP. ATP + UMP <=> ADP + UDP (R00158, EC 2.7.4.22). Catalysed by uridylate kinase: NIBR502771_18780.
2) UDP <=> UTP. ATP + UDP <=> ADP + UTP (R00156, EC 2.7.4.6). Catalysed by nucleoside-diphosphate kinase: NIBR502771_13675.
3) UTP => CTP. ATP + UTP + Ammonia <=> ADP + Orthophosphate + CTP (R00571, EC 6.3.4.2). Catalysed by CTP synthase: NIBR502771_18080. Alternatively: ATP + UTP + L-Glutamine + H2O <=> ADP + Orthophosphate + CTP + L-Glutamate (R00573, EC 6.3.4.2). Catalysed by CTP synthase: NIBR502771_18080.
4) CTP <=> CDP. ATP + CDP <=> ADP + CTP (R00570, EC 2.7.4.6). Catalysed by nucleoside-diphosphate kinase: NIBR502771_13675.

## Reaction sequence 4
1) L-Aspartate => Iminoaspartate. L-Aspartate + Oxygen <=> Iminoaspartate + Hydrogen peroxide (R00481, EC 1.4.3.16). Catalysed by L-aspartate oxidase: nadB (NIBR502771_12850).
2) Iminoaspartate => Quinolinate. Quinolinate + 2 H2O + Orthophosphate <=> Iminoaspartate + Glycerone phosphate (R04292, EC 2.5.1.72). Catalysed by quinolinate synthase: nadA (NIBR502771_12845).
3) Quinolinate => Nicotinate D-ribonucleotide. Nicotinate D-ribonucleotide + Diphosphate + CO2 <=> Quinolinate + 5-Phospho-alpha-D-ribose 1-diphosphate (R03348, EC 2.4.2.19). Catalysed by nicotinate-nucleotide pyrophosphorylase (carboxylating): NIBR502771_12855.
4) Nicotinate D-ribonucleotide => Deamino-NAD+. ATP + Nicotinate D-ribonucleotide <=> Diphosphate + Deamino-NAD+ (R03005, EC 2.7.7.18). Catalysed by nicotinate-nucleotide adenylyltransferase: NIBR502771_13725.
5) Deamino-NAD+ => NAD+. ATP + Deamino-NAD+ + Ammonia <=> AMP + Diphosphate + NAD+ (R00189, EC 6.3.1.5). Catalysed by NAD+ synthase: nadE (NIBR502771_02445).

## Reaction sequence 5
1) Pantothenate => D-4'-Phosphopantothenate. ATP + Pantothenate <=> ADP + D-4'-Phosphopantothenate (R03018, EC 2.7.1.33). Catalysed by type I pantothenate kinase: NIBR502771_11150.
2) D-4'-Phosphopantothenate => (R)-4'-Phosphopantothenoyl-L-cysteine. CTP + D-4'-Phosphopantothenate + L-Cysteine <=> CMP + Diphosphate + (R)-4'-Phosphopantothenoyl-L-cysteine (R04231, EC 6.3.2.5). Catalysed by phosphopantothenoylcysteine decarboxylase / phosphopantothenate---cysteine ligase: coaBC (NIBR502771_14485).
3) (R)-4'-Phosphopantothenoyl-L-cysteine => Pantetheine 4'-phosphate. (R)-4'-Phosphopantothenoyl-L-cysteine <=> Pantetheine 4'-phosphate + CO2 (R03269, EC 4.1.1.36). Catalysed by phosphopantothenoylcysteine decarboxylase / phosphopantothenate---cysteine ligase: coaBC.
4) Pantetheine 4'-phosphate => Dephospho-CoA. ATP + Pantetheine 4'-phosphate <=> Diphosphate + Dephospho-CoA (R03035, EC 2.7.7.3). Catalysed by pantetheine-phosphate adenylyltransferase: coaD (NIBR502771_13140).
5) Dephospho-CoA => CoA. ATP + Dephospho-CoA <=> ADP + CoA (R00130, EC 2.7.1.24). Catalysed by dephospho-CoA kinase: NIBR502771_15415.

## Reaction sequence 6
1) IMP => N6-(1,2-Dicarboxyethyl)-AMP. GTP + IMP + L-Aspartate <=> GDP + Orthophosphate + N6-(1,2-Dicarboxyethyl)-AMP (R01135, EC 6.3.4.4). Catalysed by adenylosuccinate synthase: NIBR502771_02375.
2) N6-(1,2-Dicarboxyethyl)-AMP => AMP. N6-(1,2-Dicarboxyethyl)-AMP <=> Fumarate + AMP (R01083, EC 4.3.2.2). Catalysed by adenylosuccinate lyase: purB (NIBR502771_05935).
3) AMP => ADP. ATP + AMP <=> 2 ADP (R00127, EC 2.7.4.3). Catalysed by adenylate kinase: NIBR502771_08195, NIBR502771_10950.
4) ADP => ATP. ATP + NDP <=> ADP + Nucleoside triphosphate (R00331, EC 2.7.4.6). Catalysed by nucleoside-diphosphate kinase: NIBR502771_13675.

## Reaction sequence 7
1) Tetrahydrofolate => 5,10-Methylenetetrahydrofolate. 5,10-Methylenetetrahydrofolate + Glycine + H2O <=> Tetrahydrofolate + L-Serine (R00945, EC 2.1.2.1). Catalysed by glycine hydroxymethyltransferase: NIBR502771_03015, NIBR502771_07045, NIBR502771_19880.
2) 5,10-Methylenetetrahydrofolate <=> 5,10-Methenyltetrahydrofolate. 5,10-Methylenetetrahydrofolate + NADP+ <=> 5,10-Methenyltetrahydrofolate + NADPH (R01220, EC 1.5.1.5). Catalysed by methylenetetrahydrofolate dehydrogenase (NADP+) / methenyltetrahydrofolate cyclohydrolase: NIBR502771_07435, NIBR502771_19875.
3) 5,10-Methenyltetrahydrofolate <=> 10-Formyltetrahydrofolate. 5,10-Methenyltetrahydrofolate + H2O <=> 10-Formyltetrahydrofolate + H+ (R01655, EC 3.5.4.9). Catalysed by methylenetetrahydrofolate dehydrogenase (NADP+) / methenyltetrahydrofolate cyclohydrolase: NIBR502771_07435, NIBR502771_19875; methenyltetrahydrofolate cyclohydrolase: NIBR502771_07440.
4) 10-Formyltetrahydrofolate => Tetrahydrofolate. Tetrahydrofolate + Formate + ATP <=> ADP + Orthophosphate + 10-Formyltetrahydrofolate (R00943, EC 6.3.4.3). Catalysed by formate--tetrahydrofolate ligase: NIBR502771_11215.

## Reaction sequence 8
1) Octanoyl-[acp] => [Lipoyl-carrier protein E2]-N6-octanoyl-L-lysine. Octanoyl-[acp] + Lipoyl-carrier protein E2 <=> [Lipoyl-carrier protein E2]-N6-octanoyl-L-lysine + Acyl-carrier protein (R12427, EC 2.3.1.181). Catalysed by lipoyl(octanoyl) transferase: lipB (NIBR502771_17535).
2) [Lipoyl-carrier protein E2]-N6-octanoyl-L-lysine => Enzyme N6-(dihydrolipoyl)lysine. [Lipoyl-carrier protein E2]-N6-octanoyl-L-lysine + [Fe-S] cluster scaffold protein carrying a [4Fe-4S]2+ cluster + 2 S-Adenosyl-L-methionine + 2 Reduced [2Fe-2S] ferredoxin + 8 H+ <=> Enzyme N6-(dihydrolipoyl)lysine + [Fe-S] cluster scaffold protein + 2 Hydrogen sulfide + 4 Fe2+ + 2 L-Methionine + 2 5'-Deoxyadenosine + 2 Oxidized [2Fe-2S] ferredoxin (R12423, EC 2.8.1.8). Catalysed by lipoyl synthase: lipA (NIBR502771_03025), lipA (NIBR502771_17540).
3) From the substrate of step 1: Octanoyl-[acp] => [Glycine cleavage system H]-N6-octanoyl-L-lysine. Octanoyl-[acp] + Glycine cleavage system H <=> [Glycine cleavage system H]-N6-octanoyl-L-lysine + Acyl-carrier protein (R12428, EC 2.3.1.181). Catalysed by lipoyl(octanoyl) transferase: lipB.
4) [Glycine cleavage system H]-N6-octanoyl-L-lysine => Dihydrolipoylprotein. [Glycine cleavage system H]-N6-octanoyl-L-lysine + [Fe-S] cluster scaffold protein carrying a [4Fe-4S]2+ cluster + 2 S-Adenosyl-L-methionine + 2 Reduced [2Fe-2S] ferredoxin + 8 H+ <=> Dihydrolipoylprotein + [Fe-S] cluster scaffold protein + 2 Hydrogen sulfide + 4 Fe2+ + 2 L-Methionine + 2 5'-Deoxyadenosine + 2 Oxidized [2Fe-2S] ferredoxin (R12424, EC 2.8.1.8). Catalysed by lipoyl synthase: lipA.

## Reaction sequence 9 (genes listed for only part of it)
1) L-Glutamate => L-Glutamyl-tRNA(Glu). tRNA(Glu) + L-Glutamate + ATP <=> L-Glutamyl-tRNA(Glu) + Diphosphate + AMP (R05578, EC 6.1.1.17). Catalysed by glutamyl-tRNA synthetase: NIBR502771_06145, NIBR502771_13030.
2) L-Glutamyl-tRNA(Glu) => (S)-4-Amino-5-oxopentanoate. Reaction R04109 (NIBR502771_11770), as in step 1 of reaction sequence 1.
3) (S)-4-Amino-5-oxopentanoate => 5-Aminolevulinate. Reaction R02272 (hemL), as in step 2 of reaction sequence 1.
4) 5-Aminolevulinate => Porphobilinogen. Reaction R00036 (hemB), as in step 3 of reaction sequence 1.
5) Porphobilinogen => Hydroxymethylbilane. Reaction R00084 (hemC), as in step 4 of reaction sequence 1.
6) Hydroxymethylbilane => Uroporphyrinogen III. Reaction R03165 (NIBR502771_11805, NIBR502771_19310), as in step 5 of reaction sequence 1.
7) Uroporphyrinogen III => Coproporphyrinogen III. Uroporphyrinogen III <=> Coproporphyrinogen III + 4 CO2 (R03197, EC 4.1.1.37). Catalysed by uroporphyrinogen decarboxylase: hemE (NIBR502771_11775).
8) Coproporphyrinogen III => Protoporphyrinogen IX. Reaction R03220 or R06895. No gene is listed for this step.
9) Protoporphyrinogen IX => Protoporphyrin. Protoporphyrinogen IX + 3 Oxygen <=> Protoporphyrin + 3 Hydrogen peroxide (R03222, EC 1.3.3.4). Catalysed by protoporphyrinogen/coproporphyrinogen III oxidase: hemG (NIBR502771_11780).
10) Protoporphyrin => Heme. Protoporphyrin + Fe2+ <=> Heme + 2 H+ (R00310, EC 4.98.1.1). Catalysed by protoporphyrin/coproporphyrin ferrochelatase: NIBR502771_11795.

## Reaction sequence 10 (genes listed for only part of it)
1) GTP => 2,5-Diamino-6-(5-phospho-D-ribosylamino)pyrimidin-4(3H)-one. GTP + 4 H2O <=> Formate + 2,5-Diamino-6-(5-phospho-D-ribosylamino)pyrimidin-4(3H)-one + 2 Orthophosphate (R00425, EC 3.5.4.25). Catalysed by GTP cyclohydrolase II: ribA (NIBR502771_17095).
2) 2,5-Diamino-6-(5-phospho-D-ribosylamino)pyrimidin-4(3H)-one => 5-Amino-6-(5'-phosphoribosylamino)uracil. 2,5-Diamino-6-(5-phospho-D-ribosylamino)pyrimidin-4(3H)-one + H2O <=> 5-Amino-6-(5'-phosphoribosylamino)uracil + Ammonia (R03459, EC 3.5.4.26). Catalysed by diaminohydroxyphosphoribosylaminopyrimidine deaminase / 5-amino-6-(5-phosphoribosylamino)uracil reductase: ribD (NIBR502771_17110).
3) 5-Amino-6-(5'-phosphoribosylamino)uracil => 5-Amino-6-(5'-phospho-D-ribitylamino)uracil. 5-Amino-6-(5'-phospho-D-ribitylamino)uracil + NADP+ <=> 5-Amino-6-(5'-phosphoribosylamino)uracil + NADPH + H+ (R03458, EC 1.1.1.193). Catalysed by diaminohydroxyphosphoribosylaminopyrimidine deaminase / 5-amino-6-(5-phosphoribosylamino)uracil reductase: ribD.
4) 5-Amino-6-(5'-phospho-D-ribitylamino)uracil => 5-Amino-6-(1-D-ribitylamino)uracil. Reaction R07280. No gene is listed for this step.
5) New starting compound: D-Ribulose 5-phosphate => L-3,4-Dihydroxybutan-2-one 4-phosphate. D-Ribulose 5-phosphate <=> L-3,4-Dihydroxybutan-2-one 4-phosphate + Formate (R07281, EC 4.1.99.12). Catalysed by 3,4-dihydroxy 2-butanone 4-phosphate synthase: ribB (NIBR502771_17100).
6) 5-Amino-6-(1-D-ribitylamino)uracil + L-3,4-Dihydroxybutan-2-one 4-phosphate => 6,7-Dimethyl-8-(D-ribityl)lumazine. 5-Amino-6-(1-D-ribitylamino)uracil + L-3,4-Dihydroxybutan-2-one 4-phosphate <=> 6,7-Dimethyl-8-(D-ribityl)lumazine + 2 H2O + Orthophosphate (R04457, EC 2.5.1.78). Catalysed by 6,7-dimethyl-8-ribityllumazine synthase: NIBR502771_17090.
7) 6,7-Dimethyl-8-(D-ribityl)lumazine => Riboflavin. 2 6,7-Dimethyl-8-(D-ribityl)lumazine <=> Riboflavin + 5-Amino-6-(1-D-ribitylamino)uracil (R00066, EC 2.5.1.9). Catalysed by riboflavin synthase: NIBR502771_17105.
8) Riboflavin => FMN. ATP + Riboflavin <=> ADP + FMN (R00549, EC 2.7.1.26). Catalysed by riboflavin kinase / FMN adenylyltransferase: NIBR502771_18515.
9) FMN => FAD. ATP + FMN <=> Diphosphate + FAD (R00161, EC 2.7.7.2). Catalysed by riboflavin kinase / FMN adenylyltransferase: NIBR502771_18515.

## Reaction sequence 11 (genes listed for only part of it)
1) L-Glutamyl-tRNA(Glu) => (S)-4-Amino-5-oxopentanoate. Reaction R04109 (NIBR502771_11770), as in step 1 of reaction sequence 1.
2) (S)-4-Amino-5-oxopentanoate => 5-Aminolevulinate. Reaction R02272 (hemL), as in step 2 of reaction sequence 1.
3) 5-Aminolevulinate => Porphobilinogen. Reaction R00036 (hemB), as in step 3 of reaction sequence 1.
4) Porphobilinogen => Hydroxymethylbilane. Reaction R00084 (hemC), as in step 4 of reaction sequence 1.
5) Hydroxymethylbilane => Uroporphyrinogen III. Reaction R03165 (NIBR502771_11805, NIBR502771_19310), as in step 5 of reaction sequence 1.
6) Uroporphyrinogen III => Coproporphyrinogen III. Reaction R03197 (hemE), as in step 7 of reaction sequence 9.
7) Coproporphyrinogen III => Coproporphyrin III. Coproporphyrinogen III + 3 Oxygen <=> Coproporphyrin III + 3 Hydrogen peroxide (R04178, EC 1.3.3.15). Catalysed by protoporphyrinogen/coproporphyrinogen III oxidase: hemG.
8) Coproporphyrin III => Fe-coproporphyrin III. Fe-coproporphyrin III + 2 H+ <=> Coproporphyrin III + Fe2+ (R11329, EC 4.99.1.9). Catalysed by protoporphyrin/coproporphyrin ferrochelatase: NIBR502771_11795.
9) Fe-coproporphyrin III => Heme. Reaction R11522. No gene is listed for this step.

## Reaction sequence 12 (genes listed for only part of it)
1) Chorismate <=> Isochorismate (R01717, EC 5.4.4.2). Catalysed by menaquinone-specific isochorismate synthase: NIBR502771_10135.
2) Isochorismate => 2-Succinyl-5-enolpyruvyl-6-hydroxy-3-cyclohexene-1-carboxylate. Isochorismate + 2-Oxoglutarate <=> 2-Succinyl-5-enolpyruvyl-6-hydroxy-3-cyclohexene-1-carboxylate + CO2 (R08165, EC 2.2.1.9). Catalysed by 2-succinyl-5-enolpyruvyl-6-hydroxy-3-cyclohexene-1-carboxylate synthase: menD (NIBR502771_10115).
3) 2-Succinyl-5-enolpyruvyl-6-hydroxy-3-cyclohexene-1-carboxylate => (1R,6R)-6-Hydroxy-2-succinylcyclohexa-2,4-diene-1-carboxylate. Reaction R08166. No gene is listed for this step.
4) (1R,6R)-6-Hydroxy-2-succinylcyclohexa-2,4-diene-1-carboxylate => 2-Succinylbenzoate. 2-Succinylbenzoate + H2O <=> (1R,6R)-6-Hydroxy-2-succinylcyclohexa-2,4-diene-1-carboxylate (R04031, EC 4.2.1.113). Catalysed by o-succinylbenzoate synthase: NIBR502771_10070.
5) 2-Succinylbenzoate => 2-Succinylbenzoyl-CoA. ATP + 2-Succinylbenzoate + CoA <=> AMP + Diphosphate + 2-Succinylbenzoyl-CoA (R04030, EC 6.2.1.26). Catalysed by o-succinylbenzoate---CoA ligase: NIBR502771_08935.
6) 2-Succinylbenzoyl-CoA => 1,4-Dihydroxy-2-naphthoyl-CoA. 2-Succinylbenzoyl-CoA <=> 1,4-Dihydroxy-2-naphthoyl-CoA + H2O (R07263, EC 4.1.3.36). Catalysed by naphthoate synthase: NIBR502771_08940.
7) 1,4-Dihydroxy-2-naphthoyl-CoA => 1,4-Dihydroxy-2-naphthoate. Reaction R07262. No gene is listed for this step.
8) 1,4-Dihydroxy-2-naphthoate + all-trans-Polyprenyl diphosphate => Demethylmenaquinol. all-trans-Polyprenyl diphosphate + 1,4-Dihydroxy-2-naphthoate <=> Demethylmenaquinol + Diphosphate + CO2 (R10757, EC 2.5.1.74). Catalysed by 1,4-dihydroxy-2-naphthoate polyprenyltransferase: NIBR502771_08930.
9) Demethylmenaquinol => Menaquinol. Demethylmenaquinol + S-Adenosyl-L-methionine <=> Menaquinol + S-Adenosyl-L-homocysteine (R09736, EC 2.1.1.163). Catalysed by demethylmenaquinone methyltransferase / 2-methoxy-6-polyprenyl-1,4-benzoquinol methylase: NIBR502771_10140.

## Reaction sequence 13 (genes listed for only part of it)
1) Sulfur-carrier protein => Adenylyl-[sulfur-carrier protein]. Reaction R07459. No gene is listed for this step.
2) Adenylyl-[sulfur-carrier protein] => Thiocarboxy-[sulfur-carrier protein]. Reaction R07461. No gene is listed for this step.
3) New starting compound: Glycine => Iminoglycine. Glycine + Oxygen <=> Iminoglycine + Hydrogen peroxide (R07463, EC 1.4.3.19). Catalysed by glycine oxidase: thiO (NIBR502771_11735).
4) 1-Deoxy-D-xylulose 5-phosphate + Iminoglycine + Thiocarboxy-[sulfur-carrier protein] => 2-[(2R,5Z)-2-Carboxy-4-methylthiazol-5(2H)-ylidene]ethyl phosphate. 1-Deoxy-D-xylulose 5-phosphate + Iminoglycine + Thiocarboxy-[sulfur-carrier protein] <=> 2-[(2R,5Z)-2-Carboxy-4-methylthiazol-5(2H)-ylidene]ethyl phosphate + Sulfur-carrier protein + 2 H2O (R10247, EC 2.8.1.10). Catalysed by thiazole synthase: NIBR502771_11745.
5) 2-[(2R,5Z)-2-Carboxy-4-methylthiazol-5(2H)-ylidene]ethyl phosphate => 2-(2-Carboxy-4-methylthiazol-5-yl)ethyl phosphate. Reaction R09977. No gene is listed for this step.
6) New starting compound: Aminoimidazole ribotide => 4-Amino-2-methyl-5-(phosphooxymethyl)pyrimidine. Aminoimidazole ribotide + S-Adenosyl-L-methionine <=> 4-Amino-2-methyl-5-(phosphooxymethyl)pyrimidine + 5'-Deoxyadenosine + L-Methionine + Formate + CO (R03472, EC 4.1.99.17). Catalysed by phosphomethylpyrimidine synthase: thiC (NIBR502771_13220).
7) 4-Amino-2-methyl-5-(phosphooxymethyl)pyrimidine => 4-Amino-5-hydroxymethyl-2-methylpyrimidine diphosphate. ATP + 4-Amino-2-methyl-5-(phosphooxymethyl)pyrimidine <=> ADP + 4-Amino-5-hydroxymethyl-2-methylpyrimidine diphosphate (R04509, EC 2.7.4.7). Catalysed by hydroxymethylpyrimidine/phosphomethylpyrimidine kinase: thiD (NIBR502771_13690).
8) 4-Amino-5-hydroxymethyl-2-methylpyrimidine diphosphate + 2-(2-Carboxy-4-methylthiazol-5-yl)ethyl phosphate => Thiamin monophosphate. 4-Amino-5-hydroxymethyl-2-methylpyrimidine diphosphate + 2-(2-Carboxy-4-methylthiazol-5-yl)ethyl phosphate <=> Thiamin monophosphate + Diphosphate + CO2 (R10712, EC 2.5.1.3). Catalysed by thiamine-phosphate pyrophosphorylase: NIBR502771_11730.
9) Thiamin monophosphate => Thiamin diphosphate. ATP + Thiamin monophosphate <=> ADP + Thiamin diphosphate (R00617, EC 2.7.4.16). Catalysed by thiamine-monophosphate kinase: thiL (NIBR502771_13110).

## Reaction sequence 14 (genes listed for only part of it)
1) L-Tryptophan => L-Formylkynurenine. L-Tryptophan + Oxygen <=> L-Formylkynurenine (R00678, EC 1.13.11.11). Catalysed by tryptophan 2,3-dioxygenase: kynA (NIBR502771_18510).
2) L-Formylkynurenine => L-Kynurenine. Reaction R01959. No gene is listed for this step.
3) L-Kynurenine => 3-Hydroxy-L-kynurenine. Reaction R01960. No gene is listed for this step.
4) 3-Hydroxy-L-kynurenine => 3-Hydroxyanthranilate. 3-Hydroxy-L-kynurenine + H2O <=> 3-Hydroxyanthranilate + L-Alanine (R02668, EC 3.7.1.3). Catalysed by kynureninase: NIBR502771_18505.
5) 3-Hydroxyanthranilate => 2-Amino-3-carboxymuconate semialdehyde. Reaction R02665. No gene is listed for this step.
6) 2-Amino-3-carboxymuconate semialdehyde => Quinolinate. Quinolinate + H2O <=> 2-Amino-3-carboxymuconate semialdehyde (R04293). Non-enzymatic.
7) Quinolinate => Nicotinate D-ribonucleotide. Reaction R03348 (NIBR502771_12855), as in step 3 of reaction sequence 4.
8) Nicotinate D-ribonucleotide => Deamino-NAD+. Reaction R03005 (NIBR502771_13725), as in step 4 of reaction sequence 4.
9) Deamino-NAD+ => NAD+. Reaction R00189 (nadE), as in step 5 of reaction sequence 4.

## Reaction sequence 15 (genes listed for only part of it)
1) L-Valine <=> 3-Methyl-2-oxobutanoic acid. L-Valine + 2-Oxoglutarate <=> 3-Methyl-2-oxobutanoic acid + L-Glutamate (R01214, EC 2.6.1.42). Catalysed by branched-chain amino acid aminotransferase: NIBR502771_13010.
2) 3-Methyl-2-oxobutanoic acid => 2-Dehydropantoate. 5,10-Methylenetetrahydrofolate + 3-Methyl-2-oxobutanoic acid + H2O <=> Tetrahydrofolate + 2-Dehydropantoate (R01226, EC 2.1.2.11). Catalysed by 3-methyl-2-oxobutanoate hydroxymethyltransferase: panB (NIBR502771_17585).
3) 2-Dehydropantoate => (R)-Pantoate. Reaction R02472. No gene is listed for this step.
4) New starting compound: L-Aspartate => beta-Alanine. L-Aspartate <=> beta-Alanine + CO2 (R00489, EC 4.1.1.11). Catalysed by aspartate 1-decarboxylase: NIBR502771_06720.
5) (R)-Pantoate + beta-Alanine => Pantothenate. ATP + (R)-Pantoate + beta-Alanine <=> AMP + Diphosphate + Pantothenate (R02473, EC 6.3.2.1). Catalysed by pantoate--beta-alanine ligase: NIBR502771_03955.

## Reaction sequence 16 (genes listed for only part of it)
1) GTP => (8S)-3',8-Cyclo-7,8-dihydroguanosine 5'-triphosphate. GTP + S-Adenosyl-L-methionine + Reduced acceptor <=> (8S)-3',8-Cyclo-7,8-dihydroguanosine 5'-triphosphate + 5'-Deoxyadenosine + L-Methionine + Acceptor (R09394, EC 4.1.99.22). Catalysed by GTP 3',8-cyclase: moaA (NIBR502771_18460).
2) (8S)-3',8-Cyclo-7,8-dihydroguanosine 5'-triphosphate => Precursor Z. (8S)-3',8-Cyclo-7,8-dihydroguanosine 5'-triphosphate + H2O <=> Precursor Z + Diphosphate (R11372, EC 4.6.1.17). Catalysed by cyclic pyranopterin monophosphate synthase: moaC (NIBR502771_18445).
3) Precursor Z => Molybdopterin. Precursor Z + 2 Thiocarboxy-[sulfur-carrier protein] <=> Molybdopterin + 2 Sulfur-carrier protein (R09395, EC 2.8.1.12). Catalysed by molybdopterin synthase catalytic subunit: NIBR502771_18435.
4) Molybdopterin => Adenylated molybdopterin. Reaction R09726. No gene is listed for this step.
5) Adenylated molybdopterin => Molybdoenzyme molybdenum cofactor. Adenylated molybdopterin + Molybdate <=> Molybdoenzyme molybdenum cofactor + AMP + H2O (R09735, EC 2.10.1.1). Catalysed by molybdopterin molybdotransferase: NIBR502771_00755, NIBR502771_18450.

## Further reactions
* Malonyl-[acp] methyl ester => 3-Ketoglutaryl-[acp] methyl ester. Malonyl-[acp] methyl ester + Malonyl-[acyl-carrier protein] <=> 3-Ketoglutaryl-[acp] methyl ester + CO2 + Acyl-carrier protein (R10115, EC 2.3.1.179). Catalysed by 3-oxoacyl-[acyl-carrier-protein] synthase II: NIBR502771_03800, NIBR502771_13310.
* 3-Ketoglutaryl-[acp] methyl ester => 3-Hydroxyglutaryl-[acp] methyl ester. 3-Ketoglutaryl-[acp] methyl ester + NADPH + H+ <=> 3-Hydroxyglutaryl-[acp] methyl ester + NADP+ (R10116, EC 1.1.1.100). Catalysed by 3-oxoacyl-[acyl-carrier protein] reductase: NIBR502771_10455, NIBR502771_15035, NIBR502771_15135.
* Glutaryl-[acp] methyl ester => 3-Ketopimeloyl-[acp] methyl ester. Glutaryl-[acp] methyl ester + Malonyl-[acyl-carrier protein] <=> 3-Ketopimeloyl-[acp] methyl ester + CO2 + Acyl-carrier protein (R10119, EC 2.3.1.179). Catalysed by 3-oxoacyl-[acyl-carrier-protein] synthase II: NIBR502771_03800, NIBR502771_13310.
* 3-Ketopimeloyl-[acp] methyl ester => 3-Hydroxypimeloyl-[acp] methyl ester. 3-Ketopimeloyl-[acp] methyl ester + NADPH + H+ <=> 3-Hydroxypimeloyl-[acp] methyl ester + NADP+ (R10120, EC 1.1.1.100). Catalysed by 3-oxoacyl-[acyl-carrier protein] reductase: NIBR502771_10455, NIBR502771_15035, NIBR502771_15135.
* 2-Methoxy-6-all-trans-polyprenyl-1,4-benzoquinol => 5-Methoxy-2-methyl-3-(all-trans-polyprenyl)benzene-1,4-diol. S-Adenosyl-L-methionine + 2-Methoxy-6-all-trans-polyprenyl-1,4-benzoquinol <=> S-Adenosyl-L-homocysteine + 5-Methoxy-2-methyl-3-(all-trans-polyprenyl)benzene-1,4-diol (R09737, EC 2.1.1.201). Catalysed by demethylmenaquinone methyltransferase / 2-methoxy-6-polyprenyl-1,4-benzoquinol methylase: NIBR502771_10140.
* D-Fructose 6-phosphate => D-Mannose 6-phosphate. D-Mannose 6-phosphate <=> D-Fructose 6-phosphate (R00772, EC 5.3.1.8). Catalysed by mannose-6-phosphate isomerase: manA (NIBR502771_19545).
* D-Glucose 1-phosphate => UDP-glucose. UTP + D-Glucose 1-phosphate <=> Diphosphate + UDP-glucose (R00289, EC 2.7.7.9). Catalysed by UTP--glucose-1-phosphate uridylyltransferase: galU (NIBR502771_09580), galU (NIBR502771_11390).
* UDP-glucose => UDP-glucuronate. UDP-glucose + H2O + 2 NAD+ <=> UDP-glucuronate + 2 NADH + 2 H+ (R00286, EC 1.1.1.22). Catalysed by UDPglucose 6-dehydrogenase: NIBR502771_20015.
* 2-Oxo-3-hydroxy-4-phosphobutanoate <=> O-Phospho-4-hydroxy-L-threonine. O-Phospho-4-hydroxy-L-threonine + 2-Oxoglutarate <=> 2-Oxo-3-hydroxy-4-phosphobutanoate + L-Glutamate (R05085, EC 2.6.1.52). Catalysed by phosphoserine aminotransferase: NIBR502771_00790.
* Pyridoxine phosphate => Pyridoxal phosphate. Pyridoxine phosphate + Oxygen <=> Hydrogen peroxide + Pyridoxal phosphate (R00278, EC 1.4.3.5). Catalysed by pyridoxamine 5'-phosphate oxidase: NIBR502771_18160.
* L-Glutamine => Carbamoyl phosphate. 2 ATP + L-Glutamine + HCO3- + H2O <=> 2 ADP + Orthophosphate + L-Glutamate + Carbamoyl phosphate (R00575, EC 6.3.5.5). Catalysed by carbamoyl-phosphate synthase large subunit: carB (NIBR502771_14460); carbamoyl-phosphate synthase small subunit: carA (NIBR502771_14455).
* Carbamoyl phosphate => N-Carbamoyl-L-aspartate. Carbamoyl phosphate + L-Aspartate <=> Orthophosphate + N-Carbamoyl-L-aspartate (R01397, EC 2.1.3.2). Catalysed by aspartate carbamoyltransferase catalytic subunit: NIBR502771_14440.
* N-Carbamoyl-L-aspartate => (S)-Dihydroorotate. (S)-Dihydroorotate + H2O <=> N-Carbamoyl-L-aspartate (R01993, EC 3.5.2.3). Catalysed by dihydroorotase: NIBR502771_14445.
* (S)-Dihydroorotate => Orotate. (S)-Dihydroorotate + Quinone <=> Orotate + Hydroquinone (R01868, EC 1.3.5.2). Catalysed by dihydroorotate dehydrogenase: NIBR502771_14670.
* Orotidine 5'-phosphate => UMP. Orotidine 5'-phosphate <=> UMP + CO2 (R00965, EC 4.1.1.23). Catalysed by orotidine-5'-phosphate decarboxylase: pyrF (NIBR502771_14465).
* (2R)-O-Phospho-3-sulfolactate => (2R)-3-Sulfolactate. (2R)-O-Phospho-3-sulfolactate + H2O <=> (2R)-3-Sulfolactate + Orthophosphate (R05789, EC 3.1.3.71). Catalysed by 2-phosphosulfolactate phosphatase: NIBR502771_07320.
* Dihydrolipoylprotein => Enzyme N6-(dihydrolipoyl)lysine. Dihydrolipoylprotein + Lipoyl-carrier protein E2 <=> Glycine cleavage system H + Enzyme N6-(dihydrolipoyl)lysine (R12432, EC 2.3.1.204). Catalysed by lipoyl-[GcvH]:protein N-lipoyltransferase: NIBR502771_14195.
* D-Ribose 5-phosphate + D-Glyceraldehyde 3-phosphate + L-Glutamine => Pyridoxal phosphate. D-Ribose 5-phosphate + D-Glyceraldehyde 3-phosphate + L-Glutamine <=> Pyridoxal phosphate + L-Glutamate + 3 H2O + Orthophosphate (R10089, EC 4.3.3.6). Catalysed by pyridoxal 5'-phosphate synthase pdxS subunit: pdxS (NIBR502771_14250); pyridoxal 5'-phosphate synthase pdxT subunit: pdxT (NIBR502771_14275).
* Chorismate => 4-Amino-4-deoxychorismate. Chorismate + L-Glutamine <=> 4-Amino-4-deoxychorismate + L-Glutamate (R01716, EC 2.6.1.85). Catalysed by para-aminobenzoate synthetase component II: NIBR502771_05165; para-aminobenzoate synthetase: pabB (NIBR502771_06900).
* 4-Amino-4-deoxychorismate => 4-Aminobenzoate. 4-Amino-4-deoxychorismate <=> 4-Aminobenzoate + Pyruvate (R05553, EC 4.1.3.38). Catalysed by 4-amino-4-deoxychorismate lyase: NIBR502771_06890.
* Phylloquinone => Phylloquinol. Phylloquinone + NADH + H+ <=> Phylloquinol + NAD+ (R03816, EC 1.6.5.2). Catalysed by NAD(P)H dehydrogenase (quinone): NIBR502771_02770, NIBR502771_06230.
* Heme => Heme O. Heme + H2O + trans,trans-Farnesyl diphosphate <=> Heme O + Diphosphate (R07411, EC 2.5.1.141). Catalysed by heme o synthase: NIBR502771_15265.
* Heme O => Heme A. Heme O + H2O + 2 Acceptor <=> Heme A + 2 Reduced acceptor (R07412, EC 1.17.99.9). Catalysed by heme a synthase: NIBR502771_15255.
* GTP => 7,8-Dihydroneopterin 3'-triphosphate. GTP + H2O <=> 7,8-Dihydroneopterin 3'-triphosphate + Formate (R00424, EC 3.5.4.16). Catalysed by GTP cyclohydrolase IA: folE.
* 7,8-Dihydroneopterin 3'-triphosphate => 6-Pyruvoyltetrahydropterin. 7,8-Dihydroneopterin 3'-triphosphate <=> 6-Pyruvoyltetrahydropterin + Triphosphate (R04286, EC 4.2.3.12). Catalysed by 6-pyruvoyltetrahydropterin/6-carboxytetrahydropterin synthase: NIBR502771_01440.
* 4-Methyl-5-(2-phosphooxyethyl)thiazole + 4-Amino-5-hydroxymethyl-2-methylpyrimidine diphosphate => Thiamin monophosphate. 4-Amino-5-hydroxymethyl-2-methylpyrimidine diphosphate + 4-Methyl-5-(2-phosphooxyethyl)thiazole <=> Diphosphate + Thiamin monophosphate (R03223, EC 2.5.1.3). Catalysed by thiamine-phosphate pyrophosphorylase: NIBR502771_11730.
* Menaquinone => Menaquinol. Menaquinone + H+ + NADH <=> Menaquinol + NAD+ (R02964, EC 1.6.5.2). Catalysed by NAD(P)H dehydrogenase (quinone): NIBR502771_02770, NIBR502771_06230.
* NAD+ => NADP+. ATP + NAD+ <=> ADP + NADP+ (R00104, EC 2.7.1.23). Catalysed by NAD+ kinase: NIBR502771_18090.
* Dihydrofolate <=> Folate. Dihydrofolate + NAD+ <=> Folate + NADH + H+ (R02235, EC 1.5.1.3). Catalysed by dihydrofolate reductase: NIBR502771_10645.
* Folate => Tetrahydrofolate. Tetrahydrofolate + 2 NAD+ <=> Folate + 2 NADH + 2 H+ (R00937, EC 1.5.1.3). Catalysed by dihydrofolate reductase: NIBR502771_10645.
* Tetrahydrofolate <=> THF-L-glutamate. ATP + Tetrahydrofolate + L-Glutamate <=> ADP + Orthophosphate + THF-L-glutamate (R00942, EC 6.3.2.17). Catalysed by dihydrofolate synthase / folylpolyglutamate synthase: NIBR502771_13665.
* Folate => Tetrahydrofolate. Tetrahydrofolate + 2 NADP+ <=> Folate + 2 NADPH + 2 H+ (R00940, EC 1.5.1.3). Catalysed by dihydrofolate reductase: NIBR502771_10645.
* Dihydrofolate <=> Folate. Dihydrofolate + NADP+ <=> Folate + NADPH + H+ (R02236, EC 1.5.1.3). Catalysed by dihydrofolate reductase: NIBR502771_10645.
* 4-Amino-5-hydroxymethyl-2-methylpyrimidine => 4-Amino-2-methyl-5-(phosphooxymethyl)pyrimidine. ATP + 4-Amino-5-hydroxymethyl-2-methylpyrimidine <=> ADP + 4-Amino-2-methyl-5-(phosphooxymethyl)pyrimidine (R03471, EC 2.7.1.49). Catalysed by hydroxymethylpyrimidine/phosphomethylpyrimidine kinase: thiD.
* Enzyme N6-(dihydrolipoyl)lysine <=> Enzyme N6-(lipoyl)lysine. Enzyme N6-(dihydrolipoyl)lysine + NAD+ <=> Enzyme N6-(lipoyl)lysine + NADH + H+ (R07618, EC 1.8.1.4). Catalysed by dihydrolipoyl dehydrogenase: lpdA (NIBR502771_17500).
* Pyridoxal <=> Pyridoxal phosphate. ATP + Pyridoxal <=> ADP + Pyridoxal phosphate (R00174, EC 2.7.1.35). Catalysed by pyridoxine kinase: NIBR502771_01780.
* L-Methionine => S-Adenosyl-L-methionine. Orthophosphate + Diphosphate + S-Adenosyl-L-methionine <=> ATP + L-Methionine + H2O (R00177, EC 2.5.1.6). Catalysed by S-adenosylmethionine synthetase: NIBR502771_14490.
* Nicotinamide => Nicotinate. Nicotinamide + H2O <=> Nicotinate + Ammonia (R01268, EC 3.5.1.19). Catalysed by nicotinamidase/pyrazinamidase: NIBR502771_12740.
* Nicotinate => Nicotinate D-ribonucleotide. Nicotinate D-ribonucleotide + Diphosphate + ADP + Orthophosphate <=> Nicotinate + 5-Phospho-alpha-D-ribose 1-diphosphate + ATP + H2O + H+ (R01724, EC 6.3.4.21). Catalysed by nicotinate phosphoribosyltransferase: NIBR502771_12745.
* Pyridoxine <=> Pyridoxine phosphate. ATP + Pyridoxine <=> ADP + Pyridoxine phosphate (R01909, EC 2.7.1.35). Catalysed by pyridoxine kinase: NIBR502771_01780.
* L-Cysteine => [Enzyme]-S-sulfanylcysteine. [Enzyme]-cysteine + L-Cysteine <=> [Enzyme]-S-sulfanylcysteine + L-Alanine (R07460, EC 2.8.1.7). Catalysed by cysteine desulfurase: NIBR502771_11980, NIBR502771_12860.
* Octanoic acid => [Lipoyl-carrier protein E2]-N6-octanoyl-L-lysine. ATP + Octanoic acid + Lipoyl-carrier protein E2 <=> [Lipoyl-carrier protein E2]-N6-octanoyl-L-lysine + AMP + Diphosphate (R12429, EC 6.3.1.20). Catalysed by lipoate---protein ligase: NIBR502771_15100.
* 7,8-Dihydrobiopterin => Tetrahydrobiopterin. Tetrahydrobiopterin + NADP+ <=> 7,8-Dihydrobiopterin + NADPH + H+ (R11765, EC 1.5.1.3). Catalysed by dihydrofolate reductase: NIBR502771_10645.
* THF-polyglutamate <=> THF-polyglutamate. ATP + THF-polyglutamate(n) + L-Glutamate <=> ADP + Orthophosphate + THF-polyglutamate(n+1) (R04241, EC 6.3.2.17). Catalysed by dihydrofolate synthase / folylpolyglutamate synthase: NIBR502771_13665.

Name of this pathway: Biosynthesis of cofactors - Pseudarthrobacter sp. NIBRBAC000502771
KEGG pathway psni01240
Class: Pathway map

## Modules complete in this genome
* Tetrahydrofolate biosynthesis, GTP => THF (M00126)
* Adenine ribonucleotide biosynthesis, IMP => ADP,ATP (M00049)
* Pyrimidine ribonucleotide biosynthesis, UMP => UDP/UTP,CDP/CTP (M00052)
* C1-unit interconversion, prokaryotes (M00140)
* NAD biosynthesis, aspartate => quinolinate => NAD (M00115)
* Coenzyme A biosynthesis, pantothenate => CoA (M00120)
* Siroheme biosynthesis, glutamyl-tRNA => siroheme (M00846)
* Lipoic acid biosynthesis, plants and bacteria, octanoyl-ACP => dihydrolipoyl-E2/H (M00881)
* Pyridoxal phosphate biosynthesis, R5P + glyceraldehyde-3P + glutamine => pyridoxal-P (M00916)
